Reactions with no subsystem in Escherichia coli str. K-12 substr. MG1655
Subsystem of Reed2003 - Genome-scale metabolic network of Escherichia coli (iJR904) (BioSystemsUM/MEWpy), a genome-scale metabolic model of Escherichia coli str. K-12 substr. MG1655. It holds 18 reactions and 21 genes.

reaction | equation | compartment | EC | gene rule | PMID
acetyl-CoA carboxylase, reversible reaction | Acetyl-CoA + ATP + Bicarbonate <-> ADP + H+ + Malonyl-CoA + Phosphate | cytosol | - | accA [b0185] and accB [b3255] and accC [b3256] and accD [b2316] | -
alanine racemase (irreversible) | L-Alanine -> D-Alanine | cytosol | - | dadX [b1190] | -
aldehyde dehydrogenase (phenylacetaldehyde, NAD) | H2O + NAD+ + Phenylacetaldehyde -> 2 H+ + NADH + Phenylacetic acid | cytosol | - | feaB [b1385] | -
N-acetylmannosamine 6-phosphate epimerase | N-Acetyl-D-mannosamine 6-phosphate -> N-Acetyl-D-glucosamine 6-phosphate | cytosol | - | nanE [b3223] | -
dethiobiotin synthase | ATP + CO2 + 7,8-Diaminononanoate <-> ADP + Dethiobiotin + 3 H+ + Phosphate | cytosol | - | bioD [b0778] | -
3-dehydroquinate dehydratase | 3-Dehydroquinate <-> 3-Dehydroshikimate + H2O | cytosol | - | aroD [b1693] | -
isopentenyl-diphosphate D-isomerase | Isopentenyl diphosphate -> Dimethylallyl diphosphate | cytosol | - | idi [b2889] | -
acetohydroxy acid isomeroreductase | (S)-2-Acetolactate + H+ + NADPH -> (R)-2,3-Dihydroxy-3-methylbutanoate + NADP+ | cytosol | - | ilvC [b3774] | -
ketol-acid reductoisomerase (2-Aceto-2-hydroxybutanoate) | (S)-2-Aceto-2-hydroxybutanoate + H+ + NADPH -> (R)-2,3-Dihydroxy-3-methylpentanoate + NADP+ | cytosol | - | ilvC [b3774] | -
lactaldehyde dehydrogenase | H2O + L-Lactaldehyde + NAD+ <-> 2 H+ + L-Lactate + NADH | cytosol | - | puuC [b1300] or aldA [b1415] or frmA [b0356] or aldB [b3588] | -
nicotinate-nucleotide adenylyltransferase | ATP + H+ + Nicotinate D-ribonucleotide -> Deamino-NAD+ + Diphosphate | cytosol | - | nadD [b0639] | -
1-(5-phosphoribosyl)-5-[(5-phosphoribosylamino)methylideneamino)imidazole-4-carboxamide isomerase (irreversible) | 1-(5-Phosphoribosyl)-5-[(5-phosphoribosylamino)methylideneamino]imidazole-4-carboxamide -> 5-[(5-phospho-1-deoxyribulos-1-ylamino)methylideneamino]-1-(5-phosphoribosyl)imidazole-4-carboxamide | cytosol | - | hisA [b2024] | -
thiamine-phosphate kinase | ATP + Thiamin monophosphate <-> ADP + Thiamine diphosphate | cytosol | - | thiL [b0417] | -
UDP-N-acetylglucosamine 2-epimerase | UDP-N-acetyl-D-glucosamine -> UDP-N-acetyl-D-mannosamine | cytosol | - | wecB [b3786] | -
Valine-pyruvate aminotransferase | 3-Methyl-2-oxobutanoate + L-Alanine -> Pyruvate + L-Valine | cytosol | - | avtA [b3572] | -
BiomassEcoli | 0.05 5-Methyltetrahydrofolate + 5e-05 Acetyl-CoA + 0.488 L-Alanine + 0.001 AMP + 0.281 L-Arginine + 0.229 L-Asparagine + 0.229 L-Aspartate + 45.7318 ATP + 0.000129 Cardiolipin (Ecoli) + 6e-06 CoA + 0.126 CTP + 0.087 L-Cysteine + 0.0247 dATP + 0.0254 dCTP + 0.0254 dGTP + 0.0247 dTTP + 1e-05 FAD + 0.25 L-Glutamine + 0.25 L-Glutamate + 0.582 Glycine + 0.154 Glycogen + 0.203 GTP + 45.5608 H2O + 0.09 L-Histidine + 0.276 L-Isoleucine + 0.428 L-Leucine + 0.0084 lipopolysaccharide (Ecoli) + 0.326 L-Lysine + 0.146 L-Methionine + 0.00215 NAD+ + 5e-05 NADH + 0.00013 NADP+ + 0.0004 NADPH + 0.001935 Phosphatidylethanolamine (ecoli) + 0.0276 Peptidoglycan subunit of Escherichia coli + 0.000464 Phosphatidylglycerol (Ecoli) + 0.176 L-Phenylalanine + 0.21 L-Proline + 5.2e-05 phosphatidylserine (Ecoli) + 0.035 Putrescine + 0.205 L-Serine + 0.007 Spermidine + 3e-06 Succinyl-CoA + 0.241 L-Threonine + 0.054 L-Tryptophan + 0.131 L-Tyrosine + 0.003 UDPglucose + 0.136 UTP + 0.402 L-Valine -> 45.5608 ADP + 45.5603 H+ + 45.5628 Phosphate + 0.7302 Diphosphate | cytosol | - | - | -
xylose isomerase | D-Fructose -> D-Glucose | cytosol | - | xylA [b3565] | -
R_h2so | Hydrogen sulfide + 2 O2 -> Sulfate + 2 H+ | cytosol | - | - | -